SRR9275041.asm1 (Gibbons-Lab/2021_microbiome_course_data): Galactose metabolism
Organism: an organism or community that the file does not name
3 reactions and 2 genes.
The model file names no subsystems; reactions are grouped by the subsystem or pathway that their identifiers have in BiGG, VMH, KEGG or MetaCyc, so a group may be only a fragment of its pathway.

reaction | equation | compartment | EC | gene rule | PMID
GAL6PI: Galactose-6-phosphate isomerase | D-Galactose 6-phosphate ⇌ D-Tagatose 6-phosphate | cytosol | - | - | -
GALT: Galactose 1 phosphate uridylyltransferase | Alpha-D-Galactose 1-phosphate + H+ + UTP ⇌ Diphosphate + UDPgalactose | cytosol | 2.7.7.10, 2.7.7.64 | k141_60_6 | -
RAFGH: Raffinose galactohydrolase | H2O + Raffinose → D-Galactose + Sucrose | cytosol | 3.2.1.22 | k141_47_47 | -